Pathway: Pentose phosphate pathway - Lactococcus lactis subsp. cremoris SK11
KEGG pathway llc00030
Organism: Lactococcus lactis subsp. cremoris SK11 (Prokaryotes > Bacteria > Bacilli > Lactococcus)
Projected from a reference pathway through KEGG orthologs, so not all of it need apply to this organism.
Class: Metabolism > Carbohydrate metabolism

Pentose phosphate pathway, oxidative phase, glucose-6P => ribulose-5P (module M00006, complete in this genome)
1) beta-D-Glucose 6-phosphate => D-Glucono-1,5-lactone 6-phosphate. beta-D-Glucose 6-phosphate + NADP+ <=> D-Glucono-1,5-lactone 6-phosphate + NADPH + H+ (R02736, EC 1.1.1.363, 1.1.1.49). Catalysed by glucose-6-phosphate 1-dehydrogenase: LACR_2527. Alternatively: beta-D-Glucose 6-phosphate + NAD+ <=> D-Glucono-1,5-lactone 6-phosphate + NADH + H+ (R10907, EC 1.1.1.363). Catalysed by glucose-6-phosphate 1-dehydrogenase: LACR_2527.
2) D-Glucono-1,5-lactone 6-phosphate => 6-Phospho-D-gluconate. D-Glucono-1,5-lactone 6-phosphate + H2O <=> 6-Phospho-D-gluconate (R02035, EC 3.1.1.31). Catalysed by 6-phosphogluconolactonase: LACR_2456.
3) 6-Phospho-D-gluconate => D-Ribulose 5-phosphate. 6-Phospho-D-gluconate + NADP+ <=> D-Ribulose 5-phosphate + CO2 + NADPH + H+ (R01528, EC 1.1.1.44). Catalysed by 6-phosphogluconate dehydrogenase: LACR_0642, LACR_2497. Alternatively: 6-Phospho-D-gluconate + NAD+ <=> D-Ribulose 5-phosphate + CO2 + NADH + H+ (R10221, EC 1.1.1.343). Catalysed by 6-phosphogluconate dehydrogenase: LACR_0642, LACR_2497.

Pentose phosphate pathway (Pentose phosphate cycle) (module M00004, partly present)
1) beta-D-Glucose 6-phosphate => D-Glucono-1,5-lactone 6-phosphate. Reaction R02736 (LACR_2527), as in step 1 of module M00006. Alternatively: Reaction R10907 (LACR_2527), as in step 1 of module M00006.
2) D-Glucono-1,5-lactone 6-phosphate => 6-Phospho-D-gluconate. Reaction R02035 (LACR_2456), as in step 2 of module M00006.
3) 6-Phospho-D-gluconate => D-Ribulose 5-phosphate. Reaction R01528 (LACR_0642, LACR_2497), as in step 3 of module M00006. Alternatively: Reaction R10221 (LACR_0642, LACR_2497), as in step 3 of module M00006.
4) D-Ribulose 5-phosphate <=> D-Xylulose 5-phosphate (R01529, EC 5.1.3.1). Catalysed by ribulose-phosphate 3-epimerase: LACR_2195, LACR_1639.
5) From the product of step 3: D-Ribulose 5-phosphate <=> D-Ribose 5-phosphate. D-Ribose 5-phosphate <=> D-Ribulose 5-phosphate (R01056, EC 5.3.1.6). Catalysed by ribose 5-phosphate isomerase A: LACR_2538; ribose 5-phosphate isomerase B: LACR_1638.
6) D-Ribose 5-phosphate + D-Xylulose 5-phosphate <=> Sedoheptulose 7-phosphate + D-Glyceraldehyde 3-phosphate. Sedoheptulose 7-phosphate + D-Glyceraldehyde 3-phosphate <=> D-Ribose 5-phosphate + D-Xylulose 5-phosphate (R01641, EC 2.2.1.1). Catalysed by transketolase: LACR_1734.
7) Sedoheptulose 7-phosphate + D-Glyceraldehyde 3-phosphate <=> D-Erythrose 4-phosphate + D-Fructose 6-phosphate. Reaction R08575. No gene is listed for this step.
8) D-Erythrose 4-phosphate + D-Xylulose 5-phosphate <=> D-Fructose 6-phosphate + D-Glyceraldehyde 3-phosphate. D-Fructose 6-phosphate + D-Glyceraldehyde 3-phosphate <=> D-Erythrose 4-phosphate + D-Xylulose 5-phosphate (R01067, EC 2.2.1.1). Catalysed by transketolase: LACR_1734.
9) D-Fructose 6-phosphate <=> alpha-D-Glucose 6-phosphate. alpha-D-Glucose 6-phosphate <=> D-Fructose 6-phosphate (R13199, EC 5.3.1.9). Catalysed by glucose-6-phosphate isomerase: LACR_2470.
10) alpha-D-Glucose 6-phosphate <=> beta-D-Glucose 6-phosphate (R02739, EC 5.3.1.9). Catalysed by glucose-6-phosphate isomerase: LACR_2470.

Formaldehyde assimilation, ribulose monophosphate pathway (module M00345, partly present)
1) D-Ribulose 5-phosphate + Formaldehyde <=> D-arabino-Hex-3-ulose 6-phosphate. Reaction R05338. No gene is listed for this step.
2) D-arabino-Hex-3-ulose 6-phosphate <=> D-Fructose 6-phosphate. Reaction R05339. No gene is listed for this step.
3) D-Fructose 6-phosphate => D-Fructose 1,6-bisphosphate. ATP + D-Fructose 6-phosphate <=> ADP + D-Fructose 1,6-bisphosphate (R00756, EC 2.7.1.11). Catalysed by 6-phosphofructokinase 1: LACR_1457.
4) D-Fructose 1,6-bisphosphate <=> D-Glyceraldehyde 3-phosphate. D-Fructose 1,6-bisphosphate <=> Glycerone phosphate + D-Glyceraldehyde 3-phosphate (R01068, EC 4.1.2.13). Catalysed by fructose-bisphosphate aldolase, class II: LACR_2168.

Further reactions
* 2-Dehydro-3-deoxy-6-phospho-D-gluconate <=> D-Glyceraldehyde 3-phosphate + Pyruvate (R05605, EC 4.1.2.14). Catalysed by 2-dehydro-3-deoxyphosphogluconate aldolase / (4S)-4-hydroxy-2-oxoglutarate aldolase: LACR_1740.
* D-Ribose 5-phosphate <=> 5-Phospho-alpha-D-ribose 1-diphosphate. ATP + D-Ribose 5-phosphate <=> AMP + 5-Phospho-alpha-D-ribose 1-diphosphate (R01049, EC 2.7.6.1). Catalysed by ribose-phosphate pyrophosphokinase: LACR_2049, LACR_0873.
* 2-Dehydro-3-deoxy-D-gluconate => 2-Dehydro-3-deoxy-6-phospho-D-gluconate. ATP + 2-Dehydro-3-deoxy-D-gluconate <=> ADP + 2-Dehydro-3-deoxy-6-phospho-D-gluconate (R01541, EC 2.7.1.45). Catalysed by 2-dehydro-3-deoxygluconokinase: LACR_1741.
* alpha-D-Glucose 6-phosphate <=> beta-D-Fructose 6-phosphate (R02740, EC 5.3.1.9). Catalysed by glucose-6-phosphate isomerase: LACR_2470.
* D-Gluconic acid => 6-Phospho-D-gluconate. ATP + D-Gluconic acid <=> ADP + 6-Phospho-D-gluconate (R01737, EC 2.7.1.12). Catalysed by gluconokinase: LACR_2496.
* D-Ribose <=> D-Ribose 5-phosphate. ATP + D-Ribose <=> ADP + D-Ribose 5-phosphate (R01051, EC 2.7.1.15). Catalysed by ribokinase: LACR_1802.
* alpha-D-Ribose 1-phosphate <=> D-Ribose 5-phosphate (R01057, EC 5.4.2.7). Catalysed by phosphopentomutase: LACR_1001.
* 2-Deoxy-D-ribose 1-phosphate <=> 2-Deoxy-D-ribose 5-phosphate (R02749, EC 5.4.2.7). Catalysed by phosphopentomutase: LACR_1001.
* 2-Deoxy-D-ribose 5-phosphate <=> D-Glyceraldehyde 3-phosphate. 2-Deoxy-D-ribose 5-phosphate <=> D-Glyceraldehyde 3-phosphate + Acetaldehyde (R01066, EC 4.1.2.4). Catalysed by deoxyribose-phosphate aldolase: LACR_1529.
* Deoxyribose <=> 2-Deoxy-D-ribose 5-phosphate. 2-Deoxy-D-ribose 5-phosphate + ADP <=> Deoxyribose + ATP (R02750, EC 2.7.1.15). Catalysed by ribokinase: LACR_1802.

Modules complete in this genome
* Glucuronate degradation, glucuronate => pyruvate + glyceraldehyde-3P (M00061)
* PRPP biosynthesis, ribose-5P => PRPP (M00005)
* Pentose phosphate pathway, oxidative phase, glucose-6P => ribulose-5P (M00006)
